Monobactam biosynthesis in Yarrowia lipolytica
Subsystem of v4.1.2 (Halion1/dFBA-Y.lipo), a genome-scale metabolic model of Yarrowia lipolytica. It holds 3 reactions and 3 genes.

- ATP + L-aspartate → 4-phospho-L-aspartate + ADP in the cytoplasm. aspartate kinase (EC 2.7.2.4), encoded by YALI0D11704g. PMID 9315655. Reaction included due to orthology and bidirectional BLAST with S. cerevisiae gene, added by getModelFromHomology
- 4-phospho-L-aspartate + H+ + NADPH → L-aspartate 4-semialdehyde + NADP(+) + phosphate in the cytoplasm. aspartate-semialdehyde dehydrogenase (EC 1.2.1.11), encoded by YALI0D13596g. PMID 2570346. Reaction included due to orthology and bidirectional BLAST with S. cerevisiae gene, added by getModelFromHomology
- ATP + H+ + sulphate → 5'-adenylyl sulfate + diphosphate in the cytoplasm. sulfate adenylyltransferase (EC 2.7.7.4), encoded by YALI0B08184g. PMID 197388. Reaction included due to orthology and bidirectional BLAST with S. cerevisiae gene, added by getModelFromHomology

Genes: YALI0D11704g, YALI0D13596g, YALI0B08184g